Polyketide sugar unit biosynthesis in Paenibacillus mucilaginosus 3016
Subsystem of Path2Models BMID000000141489, a genome-scale metabolic model of Paenibacillus mucilaginosus 3016. It holds 4 reactions and 6 genes.
The model assigns no subsystems; reactions are grouped by the KEGG pathway of their KEGG reaction, so a group may be only a fragment of its pathway. Arrows are two-way because the pipeline did not curate directions.

reaction | equation | compartment | EC | gene rule | PMID
dTDP-6-deoxy-L-talose:NADP+ 4-oxidoreductase | H(+) + dTDP-4-dehydro-6-deoxy-L-mannose(2-) + NADPH ⇌ NADP(+) + dTDP-6-deoxy-beta-L-mannose | intracellular | 1.1.1.133, 1.1.1.134 | PM3016_555 | -
dTDP-4-dehydro-6-deoxy-D-glucose 3,5-epimerase | dTDP-4-dehydro-6-deoxy-L-mannose(2-) ⇌ dTDP-4-dehydro-6-deoxy-alpha-D-glucose | intracellular | 5.1.3.13 | PM3016_553 or PM3016_6151 | -
dTDPglucose 4,6-hydro-lyase | H2O + dTDP-4-dehydro-6-deoxy-alpha-D-glucose ⇌ dTDP-alpha-D-glucose | intracellular | 4.2.1.46 | PM3016_554 | -
dTTP:alpha-D-glucose-1-phosphate thymidylyltransferase | H(+) + diphosphate(3-) + dTDP-alpha-D-glucose ⇌ H(+) + dTTP(3-) + alpha-D-glucose 1-phosphate(2-) | intracellular | 2.7.7.24, 2.7.7.33 | PM3016_546 or PM3016_6154 | -

Genes: PM3016_555, PM3016_553, PM3016_6151, PM3016_554, PM3016_546, PM3016_6154